Galactose metabolism in Staphylococcus aureus subsp. aureus 6850
Subsystem of 1392476.3 (emmamglass/PATHGENN), a genome-scale metabolic model of Staphylococcus aureus subsp. aureus 6850. It holds 13 reactions and 20 genes.
The model file names no subsystems; reactions are grouped by the subsystem or pathway that their identifiers have in BiGG, VMH, KEGG or MetaCyc, so a group may be only a fragment of its pathway.
The model names genes by KEGG entries, such as nid:NPIRD3C_0021. These are probably homologs, not this organism's own genes.

1. 4-epimerase (rxn38829_c), EC 5.1.3.2
   UDP-glucose ⇌ UDP-galactose  (cytosol)
   Genes: nid:NPIRD3C_0021 or baco:OXB_0094 or puv:PUV_23990 or suu:M013TW_0152 or dtm:BJL86_2650 or saue:RSAU_000082

2. Stachyose Fructohydrolase (rxn33560_c), EC 3.2.1.26
   Stachyose + H2O ⇌ Manninotriose + D-Fructose  (cytosol)
   Genes: saue:RSAU_001874

3. Sucrose Alpha-Glucohydrolase (rxn33488_c), EC 3.2.1.10, 3.2.1.20, 3.2.1.26
   H2O + Sucrose ⇌ D-Fructose + ALPHA-D-GLUCOSE  (cytosol)
   Genes: saue:RSAU_001874 or dco:SAMEA4475696_1400 or saue:RSAU_001374

4. Raffinose Fructohydrolase (rxn31954_c), EC 3.2.1.26
   Melitose + H2O ⇌ Melibiose + D-Fructose  (cytosol)
   Genes: saue:RSAU_001874

5. Protein-N(pai)-phosphohistidine:sugar N(pai)-phosphotransferase (rxn15459_c), EC 2.7.1.69
   beta-Lactose + Protein N-pros-phosphohistidine ⇌ Lactose-6-phosphate + Protein histidine  (cytosol)
   Genes: sau:SA1993 or sac:SACOL2181

6. Lactose 6-phosphate 6-phosphogalactohydrolase (rxn02332_c), EC 3.2.1.85
   H2O + Lactose-6-phosphate ⇌ beta-D-Glucose + 6-Phospho-D-galactose  (cytosol)
   Genes: saue:RSAU_002033

7. D-Galactose 6-phosphate ketol-isomerase (rxn02318_c), EC 5.3.1.26
   6-Phospho-D-galactose ⇌ D-Tagatose 6-phosphate  (cytosol)
   Genes: sau:SA1997 or sam:MW2120

8. ATP:D-tagatose-6-phosphate 1-phosphotransferase (rxn33087_c), EC 2.7.1.11, 2.7.1.144, 2.7.1.56
   ATP + D-Tagatose 6-phosphate ⇌ D-Tagatose 1,6-biphosphate + ADP + H+  (cytosol)
   Genes: suu:M013TW_03755 or sah:SaurJH1_1789

9. CTP:D-Tagatose 6-phosphate 1-phosphotransferase (rxn32803_c), EC 2.7.1.11
   CTP + D-Tagatose 6-phosphate ⇌ H+ + CDP + D-Tagatose 1,6-biphosphate  (cytosol)
   Genes: sah:SaurJH1_1789

10. ITP:D-Tagatose 6-phosphate 1-phosphotransferase (rxn32571_c), EC 2.7.1.11
   ITP + D-Tagatose 6-phosphate ⇌ H+ + IDP + D-Tagatose 1,6-biphosphate  (cytosol)
   Genes: sah:SaurJH1_1789

11. UTP:D-Tagatose 6-phosphate 1-phosphotransferase (rxn32492_c), EC 2.7.1.11
   UTP + D-Tagatose 6-phosphate ⇌ UDP + H+ + D-Tagatose 1,6-biphosphate  (cytosol)
   Genes: sah:SaurJH1_1789

12. D-Tagatose 1,6-Bisphosphate D-Glyceraldehyde-3-Phosphate-Lyase (Glycerone-Phosphate-Forming) (rxn00787_c), EC 4.1.2.40
   D-Tagatose 1,6-biphosphate ⇌ Glycerone-phosphate + Glyceraldehyde3-phosphate  (cytosol)
   Genes: saue:RSAU_002036

13. Protein-N(pai)-phosphohistidine:sugar N(pai)-phosphotransferase (rxn06934_c), EC 2.7.1.69
   Dulcose + Protein N-pros-phosphohistidine ⇌ Galactitol 1-phosphate + Protein histidine  (cytosol)
   Genes: sau:SA0236 or saue:RSAU_000191 or sar:SAR0242